1031746.3 (emmamglass/PATHGENN): Glyoxylate and dicarboxylate metabolism
Organism: Campylobacter hyointestinalis subsp. hyointestinalis LMG 9260
7 reactions and 17 genes.
The model file names no subsystems; reactions are grouped by the subsystem or pathway that their identifiers have in BiGG, VMH, KEGG or MetaCyc, so a group may be only a fragment of its pathway.
The model names genes by KEGG entries, such as chyo:CHH_1419. These are probably homologs, not this organism's own genes.

1. Phosphoglycolate Phosphatase, Glyoxysomal, EC 3.1.3.18
   2-Phosphoglycolate + H2O => Glycolate + Phosphate  (cytosol)
   Genes: chyo:CHH_1419 or chyo:CHH_0920

2. (S)-2-Hydroxy-Acid Oxidase, EC 1.1.3.15
   O2 + Glycolate => H2O2 + Glyoxalate  (cytosol)
   Genes: chyo:CHH_1614 or chyo:CHH_0870

3. Glycolate dehydrogenase (NAD), EC 1.1.1.26, 1.1.1.29, 1.1.99.14
   NAD + Glycolate <=> NADH + Glyoxalate + H+  (cytosol)
   Genes: chyo:CHH_1650

4. CAT, EC 1.11.1.21, 1.11.1.6
   2 H2O2 => 2 H2O + O2  (cytosol)
   Genes: chyo:CHH_1132

5. Formyltetrahydrofolate Hydrolase, EC 3.5.1.10
   H2O + 10-Formyltetrahydrofolate <=> Formate + H+ + Tetrahydrofolate  (cytosol)
   Genes: chyo:CHH_0764

6. Nad+ Oxidoreductase, EC 1.17.1.9, 1.2.1.2
   NAD + Formate => NADH + CO2  (cytosol)
   Genes: chyo:CHH_1580 or ars:ADJ73_15355 or cure:CUREO_0457 or hadh:FRZ61_01870 or apra:G3A50_09945 or chyo:CHH_1109 or bdl:AK34_4443 or chyo:CHH_1108 or chyo:CHH_1521 or chyo:CHH_1581

7. Aminomethyltransferase, EC 1.4.4.2, 1.8.1.4, 2.1.2.10
   NAD + Glycine + Tetrahydrofolate <=> NADH + CO2 + NH3 + 5-10-Methylenetetrahydrofolate  (cytosol)

Genes: chyo:CHH_1580, ars:ADJ73_15355, cure:CUREO_0457, hadh:FRZ61_01870, apra:G3A50_09945, chyo:CHH_1109, bdl:AK34_4443, chyo:CHH_1108, chyo:CHH_1521, chyo:CHH_1581, chyo:CHH_1419, chyo:CHH_0920, chyo:CHH_1614, chyo:CHH_0870, chyo:CHH_1650, chyo:CHH_1132, chyo:CHH_0764